A KEGG organism pathway
Organism: Flavobacterium oryzagri (Prokaryotes > Bacteria > Bacteroidota > Flavobacterium)
Derived from the reference map by orthology, which does not show that the pathway is active here.
Only part of this genome's gene assignments is listed here.

Reactions
* dUTP => dUMP. dUTP + H2O <=> dUMP + Diphosphate (R02100, EC 3.6.1.23). Catalysed by dUTP diphosphatase: dut (SCB73_07060).
* N6-(1,2-Dicarboxyethyl)-AMP => AMP. N6-(1,2-Dicarboxyethyl)-AMP <=> Fumarate + AMP (R01083, EC 4.3.2.2). Catalysed by adenylosuccinate lyase: purB (SCB73_01740).
* Xanthosine 5'-phosphate => GMP. ATP + Xanthosine 5'-phosphate + Ammonia <=> AMP + Diphosphate + GMP (R01230, EC 6.3.5.2). Catalysed by GMP synthase (glutamine-hydrolysing): guaA (SCB73_13445).
* Xanthosine 5'-phosphate => GMP. ATP + Xanthosine 5'-phosphate + L-Glutamine + H2O <=> AMP + Diphosphate + GMP + L-Glutamate (R01231, EC 6.3.5.2). Catalysed by GMP synthase (glutamine-hydrolysing): guaA.
* UMP <=> UDP. ATP + UMP <=> ADP + UDP (R00158, EC 2.7.4.22). Catalysed by uridylate kinase: pyrH (SCB73_05105).
* Hypoxanthine => IMP. IMP + Diphosphate <=> Hypoxanthine + 5-Phospho-alpha-D-ribose 1-diphosphate (R01132, EC 2.4.2.8). Catalysed by hypoxanthine phosphoribosyltransferase: hpt (SCB73_04250).
* Guanine => GMP. GMP + Diphosphate <=> Guanine + 5-Phospho-alpha-D-ribose 1-diphosphate (R01229, EC 2.4.2.8). Catalysed by hypoxanthine phosphoribosyltransferase: hpt.
* Uridine => UMP. ATP + Uridine <=> ADP + UMP (R00964, EC 2.7.1.48). Catalysed by uridine kinase: udk (SCB73_01995).
* Uridine => UMP. GTP + Uridine <=> GDP + UMP (R00968, EC 2.7.1.48). Catalysed by uridine kinase: udk.
* Cytidine => CMP. ATP + Cytidine <=> ADP + CMP (R00513, EC 2.7.1.48). Catalysed by uridine kinase: udk.
* Cytidine => CMP. GTP + Cytidine <=> GDP + CMP (R00517, EC 2.7.1.48). Catalysed by uridine kinase: udk.
* Xanthine => Xanthosine 5'-phosphate. Xanthosine 5'-phosphate + Diphosphate <=> Xanthine + 5-Phospho-alpha-D-ribose 1-diphosphate (R02142, EC 2.4.2.8). Catalysed by hypoxanthine phosphoribosyltransferase: hpt.

Name of this pathway: Nucleotide metabolism - Flavobacterium oryzagri
KEGG pathway flk01232
Class: Pathway map

Modules complete in this genome
* Adenine ribonucleotide biosynthesis, IMP => ADP,ATP (M00049)
